ModelinRefCondition_4adcho_c (bgoli/cbmpy-dev): genome-scale metabolic model of an organism or community that the file does not name
File ModelinRefCondition_4adcho_c.xml in the GitHub repository bgoli/cbmpy-dev.
Model "FAMESynFBAModel_5a03c09ddb57799ed03435916b9114e0" (cbmpy_fbc_model) generated with CBMPy (0.7.3.346) on Sat, 15 Oct 2016 23:04:16.

The model has 905 reactions, 817 metabolites and 0 genes. Metabolites by compartment: cytosol 696, periplasm 59, extracellular space 52, thylakoid lumen 10.
The model file names no subsystems; reactions are grouped by the subsystem or pathway that their identifiers have in BiGG, VMH, KEGG or MetaCyc, so a group may be only a fragment of its pathway.

Subsystems (reactions, genes):
- Cell Envelope Biosynthesis: 70, 0
- Cofactor and Prosthetic Group Biosynthesis: 67, 0
- Exchange and demand reactions: 61, 0
- Reactions with no subsystem: 47, 0
- Transport, Outer Membrane Porin: 44, 0
- Nucleotide Salvage Pathway: 40, 0
- Transport: 35, 0
- Arginine and proline metabolism: 34, 0
- Fatty acid biosynthesis: 30, 0
- Glycerophospholipid metabolism: 24, 0
- Transport, Inner Membrane: 23, 0
- Galactolipids metabolism: 23, 0
- Glycolysis / Gluconeogenesis: 22, 0
- Alternate Carbon Metabolism: 19, 0
- Tyrosine, Tryptophan, and Phenylalanine Metabolism: 19, 0
- tRNA charging: 19, 0
- Porphyrin and chlorophyll metabolism: 19, 0
- Purine and Pyrimidine Biosynthesis: 17, 0
- Oxidative Phosphorylation: 16, 0
- Valine, leucine, and isoleucine metabolism: 14, 0
- Carotenoid biosynthesis: 13, 0
- Pentose phosphate pathway: 12, 0
- Folate Metabolism: 12, 0
- Photosynthesis: 11, 0
- Inorganic Ion Transport and Metabolism: 11, 0
- Sulfolipid Biosynthesis: 10, 0
- Histidine metabolism: 10, 0
- Threonine and Lysine Metabolism: 10, 0
- Citric Acid Cycle: 7, 0
- Ubiquinone and other pterpenoids biosynthesis: 7, 0
- Alanine and Aspartate Metabolism: 6, 0
- Cysteine Metabolism: 6, 0
- Glutamate metabolism: 6, 0
- Lipopolysaccharide Biosynthesis / Recycling: 5, 0
- Pyruvate metabolism: 5, 0
- Glyoxylate and dicarboxylate metabolism: 5, 0
- Nitrogen metabolism: 5, 0
- Methionine Metabolism: 5, 0
- Vitamins and Cofactor Biosynthesis: 4, 0
- Riboflavin metabolism: 3, 0
- Starch and sucrose metabolism: 3, 0
- Fructose and mannose metabolism: 3, 0
- Terpenoid backbone biosynthesis: 3, 0
- Methylglyoxal Metabolism: 3, 0
- Anaplerotic Reactions: 3, 0
- Membrane Lipid Metabolism: 3, 0
- Peptidoglycan biosynthesis: 2, 0
- Vitamin B6 metabolism: 2, 0
- Butanoate metabolism: 2, 0
- Glyoxylate Metabolism: 2, 0
- Cofactor biosynthesis: Vitamin B12: 2, 0
- Heme Degradation: 2, 0
- PHB byosynthesis: 2, 0
- Nucleotides: 2, 0
- cyanophycin metabolism: 2, 0
- Central Metabolism: 2, 0
- Steroid biosynthesis: 2, 0
- Purine metabolism: 2, 0
- NAD Metabolism: 2, 0
- Pyrimidine metabolism: 2, 0
- Gluconeogenesis: 2, 0
- Glycine, serine, alanine, and threonine metabolism: 2, 0
- Polyprenyl Metabolism: 2, 0
- Glycogen and sucrose metabolism: 2, 0
- Tyrosine metabolism: 2, 0
- Folate biosynthesis: 2, 0
- Galactose metabolism: 2, 0
- Glutathione metabolism: 2, 0
- Glycine and Serine Metabolism: 2, 0
- Purine synthesis: 2, 0
- Transport: Thylakoid Membrane: 2, 0
- Nucleotide Metabolism: 1, 0
- Tetrahydrobiopterin: 1, 0
- ROS Detoxification: 1, 0
- Respiration: 1, 0
- Carbon fixation: 1, 0
- TCA cycle: 1, 0
- Amino Acid Metabolism: 1, 0
- Sulfur Cysteine and methionine metabolism: 1, 0
- Sterol Metabolism: 1, 0
- beta-Alanine metabolism: 1, 0
- Pyridoxine Metabolism: 1, 0
- Hydrogen production: 1, 0
- Phenylalanine metabolism: 1, 0
- Transport, Outer Membrane: 1, 0
- Cholesterol metabolism: 1, 0
- Thiamin Biosynthesis: 1, 0
- Thiamine metabolism: 1, 0
- CoA Biosynthesis: 1, 0
- Transport, extracellular: 1, 0
- Urea cycle/amino group metabolism: 1, 0
- Calvin cycle/Pentose phosphate pathway: 1, 0
- Biomass and maintenance functions: 1, 0
- IMP Biosynthesis: 1, 0
- Transport, ABC system: 1, 0
- Vitamin B12 metabolism: 1, 0
- COA SYNTHESIS: 1, 0
- Tryptophan metabolism: 1, 0
- Peptidoglycan Metabolism: 1, 0
- Cofactor and Prosthetic Group Biosynthesis, Porphyrin and Chlorophyll Metabolism: 1, 0
- Heme synthesis: 1, 0
- Inositol phosphate metabolism: 1, 0
- Terpenoid Biosynthesis: 1, 0
- Phenylalanine, tyrosine and tryptophan biosynthesis: 1, 0
- Glycerolipid metabolism: 1, 0
- Phylloquinone biosynthesis: 1, 0
- Glycine, serine and threonine metabolism: 1, 0
- Methionine and cysteine metabolism: 1, 0
- UREA CYCLE: 1, 0
- Photorespiration/Glyoxylate Degredation: 1, 0
- Aminosugar metabolism: 1, 0
- Carbohydrate Metabolism: 1, 0

Biomass reaction BiomassLipid: 0.13211 Digalactosyl-diacylglycerol(n-C16) + 0.009757 Digalactosyl-diacylglycerol(n-C16_1) + 0.00226 Digalactosyl-diacylglycerol(n-C18_0) + 0.002953 Digalactosyl-diacylglycerol(n-C18_1) + 0.002953 Digalactosyl-diacylglycerol(n-C18_1) + 0.033727 Digalactosyl-diacylglycerol(n-C18_2) + 0.073361 Digalactosyl-diacylglycerol(n-C18_3) + 0.000963 Digalactosyl-diacylglycerol(n-C18_3) + 0.00398 Digalactosyl-diacylglycerol(n-C18_4) + 0.192938 1,2-Diacyl-3-beta-D-galactosyl-sn-glycerol (n-C16) + 0.01123 1,2-Diacyl-3-beta-D-galactosyl-sn-glycerol (n-C16_1) + 0.000497 1,2-Diacyl-3-beta-D-galactosyl-sn-glycerol (n-C18_0) + 0.004602 1,2-Diacyl-3-beta-D-galactosyl-sn-glycerol (n-C18_1) + 0.004602 1,2-Diacyl-3-beta-D-galactosyl-sn-glycerol (n-C18_1) + 0.061434 1,2-Diacyl-3-beta-D-galactosyl-sn-glycerol (n-C18_2) + 0.091587 1,2-Diacyl-3-beta-D-galactosyl-sn-glycerol (n-C18_3) + 0.00046 1,2-Diacyl-3-beta-D-galactosyl-sn-glycerol (n-C18_3) + 0.002761 1,2-Diacyl-3-beta-D-galactosyl-sn-glycerol (n-C18_4) + 0.05087 Phosphatidylglycerol (dihexadecanoyl, n-C16_0) + 0.000867 Phosphatidylglycerol (dihexadec-9-enoyl, n-C16_1) + 0.001744 Phosphatidylglycerol (dioctadecanoyl, n-C18_0) + 0.003246 Phosphatidylglycerol (dioctadec-9-enoyl, n-C18_1) + 0.003246 Phosphatidylglycerol (dioctadec-enoyl, n-C18_1) + 0.032967 Phosphatidylglycerol (dioctadec-9-12-dienoyl, n-C18_2) + 6e-06 Phosphatidylglycerol (dioctadec-6-9-12-trienoyl, n-C18_3) + 0.008236 Phosphatidylglycerol (dioctadec-9-12-15-trienoyl, n-C18_3) + 6e-06 Phosphatidylglycerol (dioctadec-6-9-12-15-tetraenoyl, n-C18_4) + 0.151958 Sulfoquinovosyldiacylglycerol (n-C16_0) + 0.017555 Sulfoquinovosyldiacylglycerol (n-C16_1) + 0.003336 Sulfoquinovosyldiacylglycerol (n-C18_0) + 0.01952 Sulfoquinovosyldiacylglycerol (n-C18_1) + 0.01952 Sulfoquinovosyldiacylglycerol (n-C18_1) + 0.051887 Sulfoquinovosyldiacylglycerol (n-C18_2) + 0.001606 Sulfoquinovosyldiacylglycerol (n-C18_3) + 0.002224 Sulfoquinovosyldiacylglycerol (n-C18_3) + 6e-06 Sulfoquinovosyldiacylglycerol (n-C18_4) => Biomass Lipid

Biomass reaction BiomassProtein: 0.0849442 L-Alanine + 0.050423 L-Arginine + 0.0405602 L-Asparagine + 0.050323 L-Aspartate + 0.00996374 L-Cysteine + 0.0556556 L-Glutamine + 0.0605881 L-Glutamate + 0.0738726 Glycine + 0.018619 L-Histidine + 0.0628011 L-Isoleucine + 0.114131 L-Leucine + 0.0418688 L-Lysine + 0.0196255 L-Methionine + 0.040158 L-Phenylalanine + 0.0513274 L-Proline + 0.0580707 L-Serine + 0.0549512 L-Threonine + 0.0154991 L-Tryptophan + 0.0291865 L-Tyrosine + 0.0674315 L-Valine + 4.32 ATP + 4.32 H2O => 4.32 ADP + 4.32 Phosphate + 4.32 H+ + Biomass Protein